Arginine and proline metabolism in Leptospira interrogans serovar Canicola
Subsystem of 211880.31 (emmamglass/PATHGENN), a genome-scale metabolic model of Leptospira interrogans serovar Canicola. It holds 22 reactions and 30 genes.
The model file names no subsystems; reactions are grouped by the subsystem or pathway that their identifiers have in BiGG, VMH, KEGG or MetaCyc, so a group may be only a fragment of its pathway.
Identifiers like aka:TKWG_11425 are KEGG genes, often of other species, which seem to stand in for this genome's matching genes.

1. 1-pyrroline-5-carboxylate reductase (rxn38909_c), EC 1.5.1.2
   NADP + L-Proline <=> NADPH + 1-Pyrroline-5-carboxylate + 2 H+  (cytosol)
   Genes: aka:TKWG_11425 or lis:LIL_12403

2. 1-pyrroline-5-carboxylate reductase (rxn38910_c), EC 1.5.1.2
   NAD + L-Proline <=> NADH + 2 H+ + 1-Pyrroline-5-carboxylate  (cytosol)
   Genes: aka:TKWG_11425 or lis:LIL_12403

3. HPROa (rxn30397_c), EC 1.5.1.2
   NAD + trans-4-Hydroxy-L-proline <=> NADH + 3-Hydroxy-L-1-pyrroline-5-carboxylate + 2 H+  (cytosol)
   Genes: aka:TKWG_11425 or lis:LIL_12403

4. L-hydroxyproline dehydrogenase (NADP) (rxn30398_c), EC 1.5.1.2
   NADP + trans-4-Hydroxy-L-proline <=> NADPH + 2 H+ + 3-Hydroxy-L-1-pyrroline-5-carboxylate  (cytosol)
   Genes: aka:TKWG_11425 or lis:LIL_12403

5. L-erythro-4-Hydroxyglutamate:2-oxoglutarate aminotransferase (rxn32253_c), EC 2.6.1.1, 2.6.1.23
   (2S,4R)-2-amino-4-hydroxypentanedioate + 2-Oxoglutarate <=> (2R)-2-hydroxy-4-oxopentanedioate + L-Glutamate  (cytosol)
   Genes: kst:KSMBR1_2855 or pmut:DPM13_18890 or lic:LIC_11790 or kqi:F1D05_15540

6. Amino-Acid N-Acetyltransferase (rxn33610_c), EC 2.3.1.1
   Acetyl-CoA + L-Glutamate => CoA + N-Acetyl-L-glutamate + H+  (cytosol)
   Genes: deq:XM25_16055 or pmx:PERMA_1160 or cga:Celgi_2410 or lic:LIC_13271 or lis:LIL_12802 or hco:LOKO_00535

7. ACETYLGLUTKIN-RXN (rxn30332_c), EC 2.7.2.8
   ATP + N-Acetyl-L-glutamate <=> n-acetylglutamyl-phosphate + ADP  (cytosol)
   Genes: lil:LB_114 or lil:LA_2692

8. N-Acetyl-G-Glutamyl-Phosphate Reductase, Irreversible, Mitochondrial (rxn30339_c), EC 1.2.1.38
   NADPH + H+ + n-acetylglutamyl-phosphate <=> NADP + Phosphate + 2-Acetamido-5-oxopentanoate  (cytosol)
   Genes: lis:LIL_11870

9. 2-N-acetyl-L-ornithine:2-oxoglutarate 5-aminotransferase (rxn30089_c), EC 2.6.1.11
   2-Oxoglutarate + N-Acetylornithine <=> 2-Acetamido-5-oxopentanoate + L-Glutamate  (cytosol)
   Genes: lil:LA_2153

10. ATP-L-glutamate 5-phosphotransferase (rxn38123_c), EC 2.7.2.11
   ATP + L-Glutamate <=> ADP + L-Glutamyl 5-phosphate  (cytosol)
   Genes: lil:LA_0853

11. Glutamate-5-Semialdehyde Dehydrogenase, Glyoxysome (rxn34567_c), EC 1.2.1.41
   L-Glutamyl 5-phosphate + NADPH + H+ => L-Glutamate5-semialdehyde + NADP + Phosphate  (cytosol)
   Genes: lis:LIL_12861

12. putrescine:2-oxoglutarate aminotransferase (rxn00856_c), EC 2.6.1.29, 2.6.1.82
   Putrescine + 2-Oxoglutarate <=> L-Glutamate + 4-Aminobutanal  (cytosol)
   Genes: gth:Geoth_3607

13. 2-N-acetyl-L-ornithine:L-glutamate N-acetyltransferase (rxn38121_c), EC 2.3.1.35
   N-Acetylornithine + L-Glutamate <=> Ornithine + N-Acetyl-L-glutamate  (cytosol)
   Genes: lic:LIC_13271

14. Carbamoyl-phosphate:L-ornithine carbamoyltransferase (rxn28051_c), EC 2.1.3.3
   Ornithine + Carbamoylphosphate => Phosphate + H+ + Citrulline  (cytosol)
   Genes: rgn:RGna_12855 or lil:LA_2840

15. Ornithine Decarboxylase (rxn31977_c), EC 4.1.1.17
   Ornithine + H+ => CO2 + Putrescine  (cytosol)
   Genes: nsh:GXM_10276

16. Acetyl-Coa:Putrescine N-Acetyltransferase (rxn00855_c), EC 2.3.1.57
   Acetyl-CoA + Putrescine => N-Acetylputrescine + CoA + H+  (cytosol)
   Genes: caby:Cabys_3246

17. N-Acetylputrescine:oxygen (rxn31997_c), EC 1.4.3.4
   N-Acetylputrescine + H2O + O2 => NH3 + H2O2 + N4-Acetylaminobutanal  (cytosol)
   Genes: cthe:Chro_2389

18. N4-Acetylaminobutanal:NAD+ oxidoreductase (rxn33696_c), EC 1.2.1.3
   N4-Acetylaminobutanal + H2O + NAD <=> 4-Acetamidobutanoate + NADH + 2 H+  (cytosol)
   Genes: lil:LA_0869 or sld:T261_0279

19. 4-Aminobutyraldehyde:NAD+ oxidoreductase (rxn33132_c), EC 1.2.1.3
   4-Aminobutanal + H2O + NADP <=> GABA + NADPH + 2 H+  (cytosol)
   Genes: lil:LA_0869 or sld:T261_0279

20. 1-pyrroline dehydrogenase (rxn30209_c), EC 1.2.1.-, 1.2.1.19, 1.2.1.3
   H2O + NAD + 4-Aminobutanal <=> NADH + 2 H+ + GABA  (cytosol)
   Genes: lil:LA_0869 or sld:T261_0279

21. Creatinine iminohydrolase (rxn02090_c), EC 3.5.4.1, 3.5.4.21
   Creatinine + H2O + H+ <=> N-Methylhydantoin + NH3  (cytosol)
   Genes: lil:LA_4330

22. 4-Guanidinobutanamide amidohydrolase (rxn38142_c), EC 3.5.1.4
   4-Guanidinobutanamide + H2O => 4-Guanidinobutanoate + NH3  (cytosol)
   Genes: lil:LA_1333 or lagg:B0E33_10030 or fbt:D770_25305

Genes: aka:TKWG_11425, lis:LIL_12403, deq:XM25_16055, pmx:PERMA_1160, cga:Celgi_2410, lic:LIC_13271, lis:LIL_12802, hco:LOKO_00535, lis:LIL_12861, lil:LB_114, lil:LA_2692, lil:LA_0869, sld:T261_0279, kst:KSMBR1_2855, pmut:DPM13_18890, lic:LIC_11790, kqi:F1D05_15540, lil:LA_4330, lil:LA_0853, gth:Geoth_3607, lil:LA_1333, lagg:B0E33_10030, fbt:D770_25305, cthe:Chro_2389, lil:LA_2153, caby:Cabys_3246, rgn:RGna_12855, lil:LA_2840, lis:LIL_11870, nsh:GXM_10276